Glycine, serine and threonine metabolism in Lactobacillus johnsonii pf01
Subsystem of Lactobacillus johnsonii pf01 (Tjmoutinho/Lactobacillus), a genome-scale metabolic model of Lactobacillus johnsonii pf01. It holds 8 reactions and 8 genes.
The model file names no subsystems; reactions are grouped by the subsystem or pathway that their identifiers have in BiGG, VMH, KEGG or MetaCyc, so a group may be only a fragment of its pathway.

1. ATP:L-aspartate 4-phosphotransferase (rxn00337_c), EC 2.7.2.4
   ATP + L-Aspartate <-> ADP + 4-Phospho-L-aspartate  (cytosol)
   Genes: 1037411_._3_._peg_._690

2. L-Aspartate-4-semialdehyde:NADP+ oxidoreductase (phosphorylating) (rxn01643_c), EC 1.2.1.11
   NADPH + H+ + 4-Phospho-L-aspartate -> NADP + Phosphate + L-Aspartate4-semialdehyde  (cytosol)
   Genes: 1037411_._3_._peg_._683 or 1037411_._3_._peg_._683

3. ATP:(R)-glycerate 3-phosphotransferase (rxn01102_c), EC 2.7.1.31
   ATP + Glycerate <-> ADP + H+ + 3-Phosphoglycerate  (cytosol)
   Genes: 1037411_._3_._peg_._594 or 1037411_._3_._peg_._388

4. rxn12191 (rxn12191_c), EC 1.1.1.-, 1.1.1.1
   NADP + Choline <-> NADPH + H+ + Betaine aldehyde  (cytosol)
   Genes: 1037411_._3_._peg_._1224

5. choline dehydrogenase (rxn10770_c), EC 1.1.1.1
   NAD + Choline <-> NADH + H+ + Betaine aldehyde  (cytosol)
   Genes: 1037411_._3_._peg_._1224

6. S-Adenosyl-L-methionine:glycine N-methyltransferase (rxn00270_c), EC 2.1.1.156, 2.1.1.162, 2.1.1.20
   S-Adenosyl-homocysteine + H+ + Sarcosine -> S-Adenosyl-L-methionine + Glycine  (cytosol)

7. 5,10-Methylenetetrahydrofolate:glycine hydroxymethyltransferase (rxn00692_c), EC 2.1.2.1
   H2O + Glycine + 5-10-Methylenetetrahydrofolate <-> L-Serine + Tetrahydrofolate  (cytosol)
   Genes: 1037411_._3_._peg_._1794

8. L-serine ammonia-lyase (rxn00165_c), EC 4.2.1.13, 4.3.1.17, 4.3.1.19
   L-Serine -> NH3 + Pyruvate  (cytosol)
   Genes: 1037411_._3_._peg_._533 and 1037411_._3_._peg_._534